One subsystem of AGORA2 Escherichia coli KTE183, a genome-scale metabolic model of Escherichia coli KTE183, version 2.01: 8 reactions and 13 genes.

1. 2-Dehydro-3-deoxy-L-arabinonate hydro-lyase, EC 4.2.1.43
   2-Dehydro-3-deoxy-L-pentonate → 2,5-Dioxopentanoate + H2O  (cytosol)
   Genes: A13C_RS17945 or WP_000048190.1

2. L-ascorbate 6-phosphate lactonase, EC 3.1.1.-
   L-ascorbate-6-phosphate + H2O → 3-keto-L-gulonate-6-phosphate + H+  (cytosol)
   Genes: A13C_RS06690

3. galactarate dehydratase, EC 4.2.1.42
   D-Galactarate → 5-Dehydro-4-deoxy-D-glucarate + H2O  (cytosol)
   Genes: A13C_RS12175 or (WP_000699401.1 or WP_001226625.1 or A13C_RS08935 or A13C_RS18005)

4. 5-dehydro-4-deoxyglucarate aldolase, EC 4.1.2.20
   5-Dehydro-4-deoxy-D-glucarate → 2-Hydroxy-3-oxopropanoate + Pyruvate  (cytosol)
   Genes: A13C_RS12185

5. 2-dehydro-3-deoxyglucarate aldolase (EC 4.1.2.20)
   2-Hydroxy-3-oxopropanoate + Pyruvate ⇌ 2-Dehydro-3-deoxy-D-glucarate  (cytosol)
   Genes: A13C_RS12185

6. glucarate dehydratase, EC 4.2.1.40
   D-glucarate(2-) → 5-Dehydro-4-deoxy-D-glucarate + H2O  (cytosol)
   Genes: WP_000098250.1 or WP_000211790.1 or A13C_RS14535

7. D-glucarate hydro-lyase, EC 4.2.1.40
   D-glucarate(2-) → 2-Dehydro-3-deoxy-D-glucarate + H2O  (cytosol)
   Genes: A13C_RS14535 or WP_000211790.1 or WP_000098250.1

8. L-Gulono-1,4-lactone lactonohydrolase
   L-gulono-1,4-lactone + H2O ⇌ L-gulonate + H+  (cytosol)
   Genes: WP_000635528.1

Subsystem: Ascorbate and aldarate metabolism